One subsystem of Path2Models BMID000000141344, a genome-scale metabolic model of Thermobaculum terrenum (strain ATCC BAA-798 / YNP1): 2 reactions and 1 gene.
The model assigns no subsystems; reactions are grouped by the KEGG pathway of their KEGG reaction, so a group may be only a fragment of its pathway. Arrows are two-way because the pipeline did not curate directions.

1. 1-hydroxymethylnaphthalene:NAD+ oxidoreductase, EC 1.1.1.1
   H(+) + NADH(2-) + 1-naphthaldehyde ⇌ (1-naphthyl)methanol + NAD(+)  (intracellular)
   Genes: Tter_0303

2. (2-naphthyl)methanol:NAD+ oxidoreductase, EC 1.1.1.1, 1.1.1.90
   H(+) + NADH(2-) + 2-naphthaldehyde ⇌ (2-naphthyl)methanol + NAD(+)  (intracellular)
   Genes: Tter_0303

Subsystem: Naphthalene degradation